1689.18 (emmamglass/PATHGENN): Fatty acid biosynthesis
Organism: Bifidobacterium dentium
33 reactions and 12 genes.
The model file names no subsystems; reactions are grouped by the subsystem or pathway that their identifiers have in BiGG, VMH, KEGG or MetaCyc, so a group may be only a fragment of its pathway.
Identifiers like bde:BDP_1047 are KEGG genes, often of other species, which seem to stand in for this genome's matching genes.

- Palmitate + ATP + CoA → PPi + AMP + H+ + Palmitoyl-CoA in the cytosol. Acyl-Coenzyme A Ligase (EC 6.2.1.3), encoded by bde:BDP_1047 or bde:BDP_1209 or bdn:BBDE_1149 or bde:BDP_1917.
- D-3-Hydroxydodecanoyl-[acp] + NADP ⇌ 3-oxododecanoyl-acp + NADPH in the cytosol. 3-Oxo-Dodecanoyl-[Acyl-Carrier Protein] Reductase (EC 1.1.1.100, 2.3.1.85, 2.3.1.86), encoded by bde:BDP_0362 or fia:NA23_01205 or dwd:DSCW_59070 or sgt:SGGB_0944 or pof:GS400_03325 or alc:OTEC02_08525.
- Decanoyl-ACP + Malonyl-acyl-carrierprotein- ⇌ CO2 + 3-oxododecanoyl-acp + ACP in the cytosol. 3-oxo-dodecanoyl-[acyl-carrier protein] synthase (EC 2.3.1.179, 2.3.1.180, 2.3.1.41), encoded by bde:BDP_0362.
- Myristoyl-ACP + Malonyl-acyl-carrierprotein- ⇌ 3-oxohexadecanoyl-acp + ACP + CO2 in the cytosol. 3-oxoacyl-[acyl-carrier-protein] synthase (EC 2.3.1.179, 2.3.1.180, 2.3.1.41), encoded by bde:BDP_0362.
- R-3-hydroxypalmitoyl-acyl-carrierprotein- + NADP + 2 H+ ⇌ NADPH + 3-oxohexadecanoyl-acp in the cytosol. (3R)-3-Hydroxypalmitoyl-[acyl-carrier-protein]:NADP+ oxidoreductase (EC 1.1.1.100, 2.3.1.85, 2.3.1.86), encoded by bde:BDP_0362 or fia:NA23_01205 or dwd:DSCW_59070 or sgt:SGGB_0944 or pof:GS400_03325 or alc:OTEC02_08525.
- Acetyl-ACP + Malonyl-acyl-carrierprotein- ⇌ Acetoacetyl-ACP + CO2 + ACP in the cytosol. Acetoacetyl-[Acyl-Carrier Protein] Synthase (EC 2.3.1.179, 2.3.1.180, 2.3.1.41), encoded by bde:BDP_0362.
- (R)-3-Hydroxybutanoyl-[acyl-carrier protein] + NADP ⇌ NADPH + Acetoacetyl-ACP in the cytosol. (3R)-3-Hydroxybutanoyl-[acyl-carrier protein]:NADP+ oxidoreductase (EC 1.1.1.100, 2.3.1.85, 2.3.1.86), encoded by bde:BDP_0362 or fia:NA23_01205 or dwd:DSCW_59070 or sgt:SGGB_0944 or pof:GS400_03325 or alc:OTEC02_08525.
- hexadecanoyl-acp + H+ + Malonyl-acyl-carrierprotein- ⇌ 3-Oxostearoyl-[acp] + CO2 + ACP in the cytosol. 3-Oxoacyl-[Acyl-Carrier-Protein] Synthase Homolog (EC 2.3.1.-, 2.3.1.179, 2.3.1.41), encoded by bde:BDP_0362.
- Dodecanoyl-ACP + Malonyl-acyl-carrierprotein- ⇌ CO2 + 3-oxotetradecanoyl-acp + ACP in the cytosol. Beta-Ketoacyl-Acp Synthetase (EC 2.3.1.179, 2.3.1.180, 2.3.1.41), encoded by bde:BDP_0362.
- HMA + NADP ⇌ 3-oxotetradecanoyl-acp + NADPH in the cytosol. 3-Oxo-Meristoyl-[Acyl-Carrier Protein] Reductase (EC 1.1.1.100, 2.3.1.85, 2.3.1.86), encoded by bde:BDP_0362 or fia:NA23_01205 or dwd:DSCW_59070 or sgt:SGGB_0944 or pof:GS400_03325 or alc:OTEC02_08525.
- Malonyl-CoA + H+ + ACP ⇌ CoA + Malonyl-acyl-carrierprotein- in the cytosol. FabD (EC 2.3.1.39, 2.3.1.85, 2.3.1.86), encoded by bde:BDP_0362.
- Octanoyl-ACP + Malonyl-acyl-carrierprotein- ⇌ 3-oxodecanoyl-acp + CO2 + ACP in the cytosol. 3-oxo-decanoyl-[acyl-carrier protein] synthase (EC 2.3.1.179, 2.3.1.180, 2.3.1.41), encoded by bde:BDP_0362.
- (R)-3-Hydroxydecanoyl-[acyl-carrier protein] + NADP ⇌ NADPH + H+ + 3-oxodecanoyl-acp in the cytosol. (3R)-3-Hydroxydecanoyl-[acyl-carrier-protein]:NADP+ oxidoreductase (EC 1.1.1.100, 2.3.1.85, 2.3.1.86), encoded by bde:BDP_0362 or fia:NA23_01205 or dwd:DSCW_59070 or sgt:SGGB_0944 or pof:GS400_03325 or alc:OTEC02_08525.
- Acetyl-CoA + ACP ⇌ CoA + Acetyl-ACP in the cytosol. 3-oxoacyl-[acyl-carrier-protein] synthase III, beta-ketoacyl-ACP synthase III / 3-ketoacyl-acyl carrier protein synthase III (KAS III) (EC 2.3.1.179, 2.3.1.180, 2.3.1.38), encoded by bde:BDP_0362.
- Butyryl-ACP + Malonyl-acyl-carrierprotein- ⇌ 3-Oxohexanoyl-[acp] + CO2 + ACP in the cytosol. 3-oxo-hexanoyl-[acyl-carrier protein] synthase (EC 2.3.1.179, 2.3.1.180, 2.3.1.41), encoded by bde:BDP_0362.
- NADP + D-3-Hydroxyhexanoyl-[acp] ⇌ NADPH + 3-Oxohexanoyl-[acp] in the cytosol. 3-Hydroxyhexanoyl-[Acyl-Carrier Protein] Reductase (EC 1.1.1.100, 2.3.1.85, 2.3.1.86), encoded by bde:BDP_0362 or fia:NA23_01205 or dwd:DSCW_59070 or sgt:SGGB_0944 or pof:GS400_03325 or alc:OTEC02_08525.
- H+ + Hexanoyl-ACP + Malonyl-acyl-carrierprotein- ⇌ CO2 + 3-oxooctanoyl-acp + ACP in the cytosol. 3-oxo-octanoyl-[acyl-carrier protein] synthase (EC 2.3.1.179, 2.3.1.180, 2.3.1.41), encoded by bde:BDP_0362.
- (R)-3-Hydroxyoctanoyl-[acyl-carrier protein] + NADP ⇌ 3-oxooctanoyl-acp + NADPH + H+ in the cytosol. (3R)-3-Hydroxyoctanoyl-[acyl-carrier-protein]:NADP+ oxidoreductase (EC 1.1.1.100, 2.3.1.85, 2.3.1.86), encoded by bde:BDP_0362 or fia:NA23_01205 or dwd:DSCW_59070 or sgt:SGGB_0944 or pof:GS400_03325 or alc:OTEC02_08525.
- Dodecanoyl-ACP + NAD ⇌ (2E)-Dodecenoyl-[acp] + NADH + 2 H+ in the cytosol. Trans Dodec-2-Enoyl-[Acp] Reductase (EC 1.3.1.9, 2.3.1.86), encoded by bde:BDP_0362.
- D-3-Hydroxydodecanoyl-[acp] ⇌ H2O + (2E)-Dodecenoyl-[acp] in the cytosol. Fatty-Acid Synthase (EC 2.3.1.85, 2.3.1.86, 4.2.1.58), encoded by bde:BDP_0362.
- Decanoyl-ACP + NAD ⇌ (2E)-Decenoyl-[acp] + NADH + 2 H+ in the cytosol. 2enoyl-acp reductase (c10:0) (EC 1.3.1.9, 2.3.1.86), encoded by bde:BDP_0362.
- (R)-3-Hydroxydecanoyl-[acyl-carrier protein] ⇌ H2O + H+ + (2E)-Decenoyl-[acp] in the cytosol. Fatty-Acid Synthase (EC 2.3.1.85, 2.3.1.86, 4.2.1.58), encoded by bde:BDP_0362.
- (R)-3-Hydroxyoctanoyl-[acyl-carrier protein] ⇌ (2E)-Octenoyl-[acp] + H2O in the cytosol. Fatty-Acid Synthase (EC 2.3.1.85, 2.3.1.86, 4.2.1.58), encoded by bde:BDP_0362.
- Octanoyl-ACP + NAD ⇌ NADH + H+ + (2E)-Octenoyl-[acp] in the cytosol. Trans Oct-2-Enoyl-[Acp] Reductase (EC 1.3.1.9, 2.3.1.86), encoded by bde:BDP_0362.
- HMA ⇌ (2E)-Tetradecenoyl-[acp] + H2O in the cytosol. Fatty-Acid Synthase (EC 2.3.1.85, 2.3.1.86, 4.2.1.59), encoded by bde:BDP_0362.
- NAD + Myristoyl-ACP ⇌ NADH + 2 H+ + (2E)-Tetradecenoyl-[acp] in the cytosol. C-acyltransferase(decarboxylating, oxoacyl- and enoyl-reducing) (EC 1.3.1.9, 2.3.1.86), encoded by bde:BDP_0362.
- NAD + hexadecanoyl-acp ⇌ (2E)-Hexadecenoyl-[acp] + NADH + H+ in the cytosol. 2enoyl-acp reductase (c16:0) (EC 1.3.1.9, 2.3.1.86), encoded by bde:BDP_0362.
- 2 H+ + R-3-hydroxypalmitoyl-acyl-carrierprotein- ⇌ H2O + (2E)-Hexadecenoyl-[acp] in the cytosol. Fatty-Acid Synthase (EC 2.3.1.85, 2.3.1.86, 4.2.1.61), encoded by bde:BDP_0362.
- Hexanoyl-ACP + NAD ⇌ (2E)-Hexenoyl-[acp] + NADH + H+ in the cytosol. Trans Hex-2-Enoyl-[Acp]-Reductase (EC 1.3.1.9, 2.3.1.86), encoded by bde:BDP_0362.
- D-3-Hydroxyhexanoyl-[acp] ⇌ H2O + (2E)-Hexenoyl-[acp] in the cytosol. Fatty-Acid Synthase (EC 2.3.1.85, 2.3.1.86, 4.2.1.58), encoded by bde:BDP_0362.
- Butyryl-ACP + NAD ⇌ But-2-enoyl-[acyl-carrier protein] + NADH + 2 H+ in the cytosol. 2enoyl-acp reductase (c4:0) (EC 1.3.1.9, 2.3.1.86), encoded by bde:BDP_0362.
- (R)-3-Hydroxybutanoyl-[acyl-carrier protein] ⇌ H2O + But-2-enoyl-[acyl-carrier protein] in the cytosol. Crotonoyl-[Acyl-Carrier-Protein] Hydratase (EC 4.2.1.58), encoded by bde:BDP_0362.
- ATP + Acetyl-CoA + H2CO3 → ADP + Phosphate + H+ + Malonyl-CoA in the cytosol. ACCOACr (EC 6.4.1.2), encoded by bde:BDP_0107 or bde:BDP_0360.